Terpenoid backbone biosynthesis in Acinetobacter baumannii AB TG27339
Subsystem of AGORA2 Acinetobacter baumannii AB TG27339, a genome-scale metabolic model of Acinetobacter baumannii AB TG27339, version 2.01. It holds 14 reactions and 8 genes.

1. 1-deoxy-D-xylulose 5-phosphate synthase, EC 4.1.3.37
   Glyceraldehyde 3-phosphate + H+ + Pyruvate → CO2 + 1-deoxy-D-xylulose 5-phosphate  (cytosol)
   Genes: 1221287.3.1071.peg

2. 1-deoxy-D-xylulose reductoisomerase, reversible, EC 1.1.1.267
   1-deoxy-D-xylulose 5-phosphate + H+ + NADPH ⇌ 2-C-methyl-D-erythritol 4-phosphate + NADP+  (cytosol)
   Genes: B784_RS0104530

3. 2-C-methyl-D-erythritol 4-phosphate cytidylyltransferase, EC 2.7.7.60
   2-C-methyl-D-erythritol 4-phosphate + CTP + H+ → 4-(cytidine 5-diphospho)-2-C-methyl-D-erythritol + Diphosphate  (cytosol)
   Genes: B784_RS0107985

4. 4-(cytidine 5-diphospho)-2-C-methyl-D-erythritol kinase, EC 2.7.1.148
   4-(cytidine 5-diphospho)-2-C-methyl-D-erythritol + ATP → 2-phospho-4-(cytidine 5-diphospho)-2-C-methyl-D-erythritol + ADP + H+  (cytosol)
   Genes: B784_RS0113295

5. 2-C-methyl-D-erythritol 2,4-cyclodiphosphate synthase, EC 4.6.1.12
   2-phospho-4-(cytidine 5-diphospho)-2-C-methyl-D-erythritol → 2-C-methyl-D-erythritol 2,4-cyclodiphosphate + CMP  (cytosol)
   Genes: B784_RS0104475

6. 2C-methyl-D-erythritol 2,4 cyclodiphosphate dehydratase, EC 1.17.7.1
   2-C-methyl-D-erythritol 2,4-cyclodiphosphate + NADH → 1-hydroxy-2-methyl-2-(E)-butenyl 4-diphosphate + H2O + NAD+  (cytosol)
   Genes: B784_RS0114920

7. 1-hydroxy-2-methyl-2-(E)-butenyl 4-diphosphate reductase (dmpp), EC 1.17.1.2
   1-hydroxy-2-methyl-2-(E)-butenyl 4-diphosphate + H+ + NADH → Dimethylallyl diphosphate + H2O + NAD+  (cytosol)
   Genes: B784_RS0105900

8. 4-hydroxy-3-methylbut-2-enyl diphosphate reductase (NADP), reversible, EC 1.17.1.2
   1-hydroxy-2-methyl-2-(E)-butenyl 4-diphosphate + H+ + NADPH ⇌ Dimethylallyl diphosphate + H2O + NADP+  (cytosol)
   Genes: B784_RS0105900

9. 1-hydroxy-2-methyl-2-(E)-butenyl 4-diphosphate reductase (ipdp), EC 1.17.1.2
   1-hydroxy-2-methyl-2-(E)-butenyl 4-diphosphate + H+ + NADH → H2O + Isopentenyl diphosphate + NAD+  (cytosol)
   Genes: B784_RS0105900

10. all-trans-Heptaprenyltransferase, EC 2.5.1.90
   all-trans-Heptaprenyl diphosphate + Isopentenyl diphosphate → all-trans-Octaprenyl diphosphate + Diphosphate  (cytosol)

11. trans-hexaprenyltranstransferase, EC 2.5.1.30
   all-trans-Hexaprenyl diphosphate + Isopentenyl diphosphate → all-trans-Heptaprenyl diphosphate + Diphosphate  (cytosol)

12. Hexaprenyl-pyrophosphate-synthase, EC 2.5.1.83
   Farnesyl diphosphate + 3 Isopentenyl diphosphate → all-trans-Hexaprenyl diphosphate + 3 Diphosphate  (cytosol)

13. isopentenyl-diphosphateNAD(P)+ oxidoreductase, EC 1.17.1.2
   1-hydroxy-2-methyl-2-(E)-butenyl 4-diphosphate + H+ + NADPH → H2O + Isopentenyl diphosphate + NADP+  (cytosol)
   Genes: B784_RS0105900

14. solanesyl-diphosphate:4-hydroxybenzoate nonaprenyltransferase
   4-hydroxybenzoate + all-trans-Nonaprenyl diphosphate; solanesyl diphosphate ⇌ Nonaprenyl-4-hydroxybenzoate + Diphosphate  (cytosol)
   Genes: B784_RS0100090